Phosphotransferase system (PTS) - Staphylococcus aureus subsp. aureus ST228/16035 (MRSA)
KEGG pathway sauq02060
Organism: Staphylococcus aureus subsp. aureus ST228/16035 (MRSA) (Prokaryotes > Bacteria > Bacilli > Staphylococcus)
Derived from the reference map by orthology, which does not show that the pathway is active here.
Only part of this genome's gene assignments is listed here.
Class: Environmental Information Processing > Membrane transport

The phosphoenolpyruvate (PEP)-dependent phosphotransferase system (PTS) is a major mechanism used by bacteria for uptake of carbohydrates, particularly hexoses, hexitols, and disaccharides, where the source of energy is from PEP. The PTS consists of two general components, enzyme I (EI) and histidine phosphocarrier protein (HPr), and of membrane-bound sugar specific permeases (enzymes II). Each enzyme II (EII) complex consists of one or two hydrophobic integral membrane domains (domains C and D) and two hydrophilic domains (domains A and B). EII complexes may exist as distinct proteins or as a single multidomain protein. The PTS catalyzes the uptake of carbohydrates and their conversion into their respective phosphoesters during transport. There are four successive phosphoryl transfers in the PTS. Initial autophosphorylation of EI, using PEP as a substrate, is followed by transfer of the phosphoryl group from EI to HPr. EIIA catalyzes the self-phosphoryl transfer from HPr after which the phosphoryl group is transferred to histidine or cysteine residues of EIIB. The sugar is transported through the membrane-bound EIIC and is phosphorylated by the appropriate sugar-specific EIIB.

Interactions and regulation (reference wiring, genes placed by orthology)
- Key: -> activation, -| inhibition, => induced expression, =| repressed expression, --- binding, -+- dissociation, ..> indirect effect, -/- lost interaction, ... state change.
- D-Glucose is linked to SAI4T8_1010280 [crr] (relation type not given)
- SAI4T8_1010280 [crr] is linked to D-Glucose 6-phosphate (relation type not given)
- fruB is linked to beta-D-Fructose 1,6-bisphosphate (relation type not given)
- N-Acetyl-D-glucosamine is linked to ptaA (relation type not given)
- ptaA is linked to N-Acetyl-D-glucosamine 6-phosphate (relation type not given)
- Maltose/D-Glucose is linked to the complex of SAI4T8_1001850 [malX] + SAI4T8_1010280 [crr] (relation type not given)
- The complex of SAI4T8_1001850 [malX] + SAI4T8_1010280 [crr] is linked to Maltose 6'-phosphate/D-Glucose 6-phosphate (relation type not given)
- D-Glucose/D-Glucoside is linked to ptsG/glcB (relation type not given)
- ptsG/glcB is linked to D-Glucose 6-phosphate (relation type not given)
- Sucrose is linked to scrA/SAI4T8_1001420 [scrA] (relation type not given)
- scrA/SAI4T8_1001420 [scrA] is linked to Sucrose 6-phosphate (relation type not given)
- Arbutin/Salicin/Cellobiose is linked to SAI4T8_1010280 [crr] (relation type not given)
- SAI4T8_1010280 [crr] is linked to Arbutin 6-phosphate/Salicin 6-phosphate/6-Phospho-beta-D-glucosyl-(1,4)-D-glucose (relation type not given)
- alpha,alpha-Trehalose is linked to the complex of SAI4T8_1003480 [treB] + SAI4T8_1010280 [crr] (relation type not given)
- The complex of SAI4T8_1003480 [treB] + SAI4T8_1010280 [crr] is linked to alpha,alpha'-Trehalose 6-phosphate (relation type not given)
- N-Acetylmuramate is linked to SAI4T8_1010280 [crr] (relation type not given)
- SAI4T8_1010280 [crr] is linked to N-Acetylmuramic acid 6-phosphate (relation type not given)
- Galactitol is linked to the complex of gatC + SAI4T8_1001880 [gatA] (relation type not given)
- The complex of gatC + SAI4T8_1001880 [gatA] is linked to Galactitol 1-phosphate (relation type not given)
- Lactose is linked to lacE (relation type not given)
- lacE is linked to Lactose 6'-phosphate (relation type not given)
- Mannitol is linked to mtlA (relation type not given)
- mtlA is linked to D-Mannitol 1-phosphate (relation type not given)
- D-Mannose -> SAI4T8_1019790 [manP] (phosphorylation)
- SAI4T8_1019790 [manP] -> D-Mannose 6-phosphate (phosphorylation)
- Ascorbate is linked to SAI4T8_1002540 [ulaA] (relation type not given)
- SAI4T8_1002540 [ulaA] is linked to L-Ascorbate 6-phosphate (relation type not given)

Genes
- fruB (SAI4T8_1005390): Fructose=1-phosphate kinase [K00882; EC 2.7.1.56]
- glvC (SAI4T8_1017160): PTS system, arbutin-like IIBC component [K02750; EC 2.7.1.208, 2.7.1.-]
- fruA (SAI4T8_1005400): Fructose specific permease [K02770; EC 2.7.1.202]
- SAI4T8_1001880: Putative uncharacterized protein [K02773; EC 2.7.1.200]
- gatC (SAI4T8_1001890): Probable PTS galactitol-specific enzyme IIC component [K02775]
- SAI4T8_1010280: PTS system, glucose subfamily, IIA subunit [K02777; EC 2.7.1.-]
- lacE (SAI4T8_1016320): PTS family lactose-N,N-diacetylchitobiose-beta-glucoside (Lac) porter component IIBC [K02788; EC 2.7.1.207]
- SAI4T8_1001850: Putative uncharacterized protein [K02791; EC 2.7.1.199, 2.7.1.208]
- mtlA (SAI4T8_1015930): PTS system mannitol-specific IIBC component [K02800; EC 2.7.1.197]
- ptaA (SAI4T8_1012640): PTS system, N-acetylglucosamine-specific IIABC component [K02804; EC 2.7.1.193]
- SAI4T8_1001420: Phosphotransferase system EIIC [K02810; EC 2.7.1.211]
- scrA (SAI4T8_1017640): PTS system, sucrose-specific IIBC component [K02810; EC 2.7.1.211]
- SAI4T8_1003480: PTS system, trehalose-specific IIBC subunit [K02819; EC 2.7.1.201]
- SAI4T8_1002540: Putative inner membrane protein [K03475]
- SAI4T8_1007690: Phosphoenolpyruvate-protein phosphotransferase [K08483; EC 2.7.3.9]
- ptsG (SAI4T8_1001390): PTS system glucose-specific EIICBA component [K20118; EC 2.7.1.199]
- glcB (SAI4T8_1018910): PTS family glucose/glucoside (Glc) porter component IIABC [K20118; EC 2.7.1.199]
- SAI4T8_1019790: Fructose phosphotransferase system enzyme fruA homolog [K25814; EC 2.7.1.191]
